glucosinolate biosynthesis from phenylalanine in Diaphorobacter nitroreducens
Subsystem of Diaphorobacter-nitroreducens (paromita98/RECONSTRUCTION-OF-GENOME-SCALE-METABOLIC-MODEL), a genome-scale metabolic model of Diaphorobacter nitroreducens. It holds 7 reactions and 5 genes.

- H2O + L-Cysteine → H+ + Pyruvate + NH3 + H2S in the cytosol. L-Cysteine hydrogen-sulfide-lyase (deaminating; pyruvate-forming) (EC 4.4.1.1, 4.2.1.15), encoded by NZ_CP016278_1_1361493_1362770 or NZ_CP016278_1_3646229_3644937 or NZ_CP016278_1_561856_563037 or NZ_CP016278_1_653924_652644. KEGG R00782; MetaNetX MNXR96994.
- H2O + L-Cystine ⇌ Pyruvate + NH3 + Thiocysteine in the cytosol. L-Cystine L-Cysteine-lyase (deaminating) (EC 4.4.1.1, 4.2.1.15), encoded by NZ_CP016278_1_1361493_1362770 or NZ_CP016278_1_3646229_3644937 or NZ_CP016278_1_561856_563037 or NZ_CP016278_1_653924_652644. KEGG R02408; MetaNetX MNXR96943.
- H2O + Cystathionine → Pyruvate + NH3 + Homocysteine in the cytosol. Cystathionine L-homocysteine-lyase (deaminating) (EC 4.4.1.13, 4.4.1.6, 4.4.1.8), encoded by NZ_CP016278_1_1346368_1345160.
- H2O + Selenocystathionine → Pyruvate + NH3 + Selenohomocysteine in the cytosol. Selenocystathionine L-homocysteine-lyase (deaminating) (EC 4.4.1.13, 4.4.1.6, 4.4.1.8), encoded by NZ_CP016278_1_1346368_1345160. KEGG R04941; MetaNetX MNXR104316.
- H2O + H+ + S-Alkyl-L-cysteine → Pyruvate + NH3 + Alkyl thiol in the cytosol. S-Alkyl-L-cysteine alkylthiol-lyase (deaminating) (EC 4.4.1.13, 4.4.1.6, 4.4.1.8), encoded by NZ_CP016278_1_1346368_1345160. KEGG R02953; MetaNetX MNXR107849.
- H2O + H+ + S-Aryl-L-cysteine → Pyruvate + NH3 + RSH in the cytosol. RS-CH2-CH(NH3+)COO- thiol-lyase (deaminating) (EC 4.4.1.13, 4.4.1.6, 4.4.1.8), encoded by NZ_CP016278_1_1346368_1345160. KEGG R03528; MetaNetX MNXR108231.
- H2O + (2R)-2-azaniumyl-4-{[(2R)-2-azaniumyl-2-carboxylatoethyl]sulfanyl}butanoate → Pyruvate + NH3 + Homocysteine in the cytosol. L-cystathionine L-homocysteine-lyase (deaminating; pyruvate-forming) (EC 4.4.1.13, 4.4.1.6, 4.4.1.8), encoded by NZ_CP016278_1_1346368_1345160.

Genes: NZ_CP016278_1_1361493_1362770, NZ_CP016278_1_3646229_3644937, NZ_CP016278_1_561856_563037, NZ_CP016278_1_653924_652644, NZ_CP016278_1_1346368_1345160